AGORA2 Escherichia coli 90 0091: Nitrogen metabolism
Organism: Escherichia coli 90 0091
7 reactions and 6 genes.

reaction | equation | compartment | EC | gene rule | PMID
carbamate hydro-lyase | Cyanate + H2O → Carbamate | cytosol | 4.2.1.104 | WP_000616247.1 or BC08_RS03415 | -
carbamate hydro-lyase | Carbamate + 2 H+ ⇌ CO2 + Ammonium | cytosol | 4.2.1.104 | BC08_RS03415 or WP_000616247.1 | -
Cyanate C-N-lyase | Cyanate + H+ + Bicarbonate ⇌ Carbamate + CO2 | cytosol | - | BC08_RS03415 or WP_000616247.1 | -
NADH:hydroxylamine oxidoreductase | H2O + NAD+ + Ammonium ⇌ 2 H+ + Hydroxylamine + NADH | cytosol | - | BC08_RS06505 or WP_001502221.1 | -
nitric oxide dioxygenase | NADH + 2 Nitric oxide + 2 O2 → H+ + NAD+ + 2 Nitrate | cytosol | 1.14.12.17 | 1005400.3.3607_88.peg | -
nitric oxide dioxygenase | NADPH + 2 Nitric oxide + 2 O2 → H+ + NADP+ + 2 Nitrate | cytosol | 1.14.12.17 | 1005400.3.3607_88.peg | -
Ureidoglycolate hydrolase | H2O + 2 H+ + (-)-Ureidoglycolate → CO2 + glyoxylate + 2 Ammonium | cytosol | 3.5.3.19 | BC08_RS04315 | -

Genes: WP_000616247.1, BC08_RS03415, BC08_RS06505, WP_001502221.1, 1005400.3.3607_88.peg, BC08_RS04315